Lysine degradation in Dickeya dadantii (strain Ech586)
Subsystem of Path2Models BMID000000141667, a genome-scale metabolic model of Dickeya dadantii (strain Ech586). It holds 11 reactions and 13 genes.
The model assigns no subsystems; reactions are grouped by the KEGG pathway of their KEGG reaction, so a group may be only a fragment of its pathway. Arrows are two-way because the pipeline did not curate directions.

1. (S)-3-Hydroxybutanoyl-CoA hydro-lyase (MNXR1863_i), EC 4.2.1.-, 4.2.1.116, 4.2.1.17, 4.2.1.55
   H2O + crotonoyl-CoA(4-) <=> (S)-3-hydroxybutanoyl-CoA(4-)  (intracellular)
   Genes: Dd586_0200 or Dd586_2799 or MetaCyc_GHDW_838_MONOMER or MetaCyc_GHDW_1459_MONOMER

2. (S)-3-Hydroxybutanoyl-CoA:NAD+ oxidoreductase (MNXR2899_i), EC 1.1.1.157, 1.1.1.211, 1.1.1.35
   H(+) + NADH(2-) + acetoacetyl-CoA(4-) <=> (S)-3-hydroxybutanoyl-CoA(4-) + NAD(+)  (intracellular)
   Genes: Dd586_0200 or Dd586_2799

3. Butanoyl-CoA:(acceptor) 2,3-oxidoreductase (MNXR410_i), EC 1.3.1.44, 1.3.8.1, 1.3.99.2
   H(+) + NADH(2-) + crotonoyl-CoA(4-) <=> butanoyl-CoA + NAD(+)  (intracellular)
   Genes: Dd586_3253

4. L-erythro-3,5-diaminohexanoate:NAD+ oxidoreductase (deaminating) (MNXR7279_i), EC 1.4.1.11, 1.4.1.-
   H(+) + NADH(2-) + NH4(+) + (5S)-5-amino-3-oxohexanoic acid zwitterion <=> (3S,5S)-3,5-diammoniohexanoate + H2O + NAD(+)  (intracellular)

5. (3S)-3,6-Diaminohexanoate 5,6-aminomutase (MNXR6765_i), EC 5.4.3.3
   (3S)-3,6-diammoniohexanoate <=> (3S,5S)-3,5-diammoniohexanoate  (intracellular)

6. N6-(L-1,3-Dicarboxypropyl)-L-lysine:NAD+ oxidoreductase (MNXR32776_i), EC 1.5.1.9
   H2O + L-saccharopine + NAD(+) <=> H(+) + NADH(2-) + allysine zwitterion + L-glutamate  (intracellular)
   Genes: MetaCyc_GHDW_4307_MONOMER

7. D-Lysine:2-oxocarboxylate aminotransferase (MNXR15177_i), EC 2.6.1.21
   a 2-oxocarboxylate + D-lysinium(1+) <=> a D-amino acid + 6-amino-2-oxohexanoic acid zwitterion  (intracellular)
   Genes: Dd586_1307 or Dd586_2840

8. 2-Oxoadipate:lipoamde 2-oxidoreductase(decarboxylating and acceptor-succinylating) (MNXR48472_i), EC 1.2.4.2
   2 H(+) + 2-oxoadipate(2-) + Enzyme N6-(lipoyl)lysine <=> CO(2) + [Dihydrolipoyllysine-residue succinyltransferase] S-glutaryldihydrolipoyllysine  (intracellular)
   Genes: Dd586_1187

9. Glutaryl-CoA:dihydrolipoamide S-succinyltransferase (MNXR15077_i), EC 2.3.1.61
   dihydrolipoylprotein + glutaryl-CoA(5-) <=> CoA + [Dihydrolipoyllysine-residue succinyltransferase] S-glutaryldihydrolipoyllysine  (intracellular)
   Genes: Dd586_1188

10. L-Lysine 2,3-aminomutase (MNXR3345_i), EC 5.4.3.2
   L-lysinium(1+) <=> (3S)-3,6-diammoniohexanoate  (intracellular)
   Genes: Dd586_0022 or MetaCyc_GHDW_22_MONOMER or MetaCyc_GHDW_3767_MONOMER

11. L-3-Aminobutyryl-CoA ammonia-lyase (MNXR8615_i), EC 4.3.1.14
   NH4(+) + crotonoyl-CoA(4-) <=> L-3-aminobutanoyl-CoA(3-)  (intracellular)